One subsystem of eciCG875 (xueliang20/MPECMM), a genome-scale metabolic model of Corynebacterium glutamicum ATCC 13032: 268 reactions and 41 genes (part 2 of 2).
The model file names no subsystems; reactions are grouped by the subsystem or pathway that their identifiers have in BiGG, VMH, KEGG or MetaCyc, so a group may be only a fragment of its pathway.

reaction | equation | compartment | EC | gene rule | PMID
enoyl-[acyl-carrier-protein] reductase (NADPH) (n-C10:0) | H+ + NADPH + trans-Dec-2-enoyl-[acyl-carrier protein] → NADP+ + Decanoyl-ACP (n-C10:0ACP) | cytosol | 1.3.1.10 | cg0825 | - Closed in the default model.
trans-2-decenoyl-ACP isomerase | trans-Dec-2-enoyl-[acyl-carrier protein] → cis-dec-3-enoyl-[acyl-carrier protein] (n-C10:1) | cytosol | - | - | -
3-oxoacyl-[acyl-carrier-protein] synthase (n-C12:1) | H+ + Malonyl-[acyl-carrier protein] + cis-dec-3-enoyl-[acyl-carrier protein] (n-C10:1) → CO2 + acyl carrier protein + 3-oxo-cis-dodec-5-enoyl-[acyl-carrier protein] | cytosol | 2.3.1.41 | cg2738 or cg2969 or cg3179 | - Closed in the default model.
3-oxoacyl-[acyl-carrier-protein] reductase (n-C12:1) | H+ + NADPH + 3-oxo-cis-dodec-5-enoyl-[acyl-carrier protein] → NADP+ + (R)-3-hydroxy-cis-dodec-5-enoyl-[acyl-carrier protein] | cytosol | 1.1.1.100 | cg0344 and cg0852 | -
3-hydroxyacyl-[acyl-carrier-protein] dehydratase (n-C12:1) | (R)-3-hydroxy-cis-dodec-5-enoyl-[acyl-carrier protein] → H2O + trans-3-cis-5-dodecenoyl-[acyl-carrier protein] | cytosol | 2.3.1.85 | cg0347 | -
enoyl-[acyl-carrier-protein] reductase (NADH) (n-C12:1) | H+ + NADH + trans-3-cis-5-dodecenoyl-[acyl-carrier protein] → NAD+ + cis-dodec-5-enoyl-[acyl-carrier protein] (n-C12:1) | cytosol | 1.3.1.9 | cg0825 | - Closed in the default model.
3-oxoacyl-[acyl-carrier-protein] synthase (n-C14:1) | H+ + Malonyl-[acyl-carrier protein] + cis-dodec-5-enoyl-[acyl-carrier protein] (n-C12:1) → CO2 + acyl carrier protein + 3-oxo-cis-myristol-7-eoyl-[acyl-carrier protein] | cytosol | 2.3.1.41 | cg2738 or cg2969 or cg3179 | - Closed in the default model.
3-oxoacyl-[acyl-carrier-protein] reductase (n-C14:1) | H+ + NADPH + 3-oxo-cis-myristol-7-eoyl-[acyl-carrier protein] → NADP+ + (R)-3-hydroxy-cis-myristol-7-eoyl-[acyl-carrier protein] | cytosol | 1.1.1.100 | cg0344 and cg0852 | -
3-hydroxyacyl-[acyl-carrier-protein] dehydratase (n-C14:1) | (R)-3-hydroxy-cis-myristol-7-eoyl-[acyl-carrier protein] → H2O + trans-3-cis-7-myristoleoyl-[acyl-carrier protein] | cytosol | 2.3.1.85 | cg0347 | -
enoyl-[acyl-carrier-protein] reductase (NADH) (n-C14:1) | H+ + NADH + trans-3-cis-7-myristoleoyl-[acyl-carrier protein] → NAD+ + cis-tetradec-7-enoyl-[acyl-carrier protein] (n-C14:1) | cytosol | 1.3.1.9 | cg0825 | - Closed in the default model.
enoyl-[acyl-carrier-protein] reductase (NADPH) (n-C14:1) | H+ + NADPH + trans-3-cis-7-myristoleoyl-[acyl-carrier protein] → cis-tetradec-7-enoyl-[acyl-carrier protein] (n-C14:1) + NADP+ | cytosol | 1.3.1.10 | cg0825 | - Closed in the default model.
Enoyl-[acyl-carrier-protein] reductase (NADH) (n-C14:1) | H+ [cytosol] + NADH [cytosol] + trans-3-cis-7-myristoleoyl-[acyl-carrier protein] [cytosol] + 4.82119e-05 prot_Q8NSF7 → NAD+ [cytosol] + cis-tetradec-7-enoyl-[acyl-carrier protein] (n-C14:1) [cytosol] | several | 1.3.1.9 | - | -
Enoyl-[acyl-carrier-protein] reductase (NADPH) (n-C14:1) | H+ [cytosol] + NADPH [cytosol] + trans-3-cis-7-myristoleoyl-[acyl-carrier protein] [cytosol] + 4.82119e-05 prot_Q8NSF7 → cis-tetradec-7-enoyl-[acyl-carrier protein] (n-C14:1) [cytosol] + NADP+ [cytosol] | several | 1.3.1.10 | - | -
3-oxoacyl-[acyl-carrier-protein] synthase (n-C14:1) | H+ [cytosol] + Malonyl-[acyl-carrier protein] [cytosol] + cis-dodec-5-enoyl-[acyl-carrier protein] (n-C12:1) [cytosol] + 4.82889e-06 prot_Q8NMS4 → CO2 [cytosol] + acyl carrier protein [cytosol] + 3-oxo-cis-myristol-7-eoyl-[acyl-carrier protein] [cytosol] | several | 2.3.1.41 | - | -
3-oxoacyl-[acyl-carrier-protein] synthase (n-C14:1) | H+ [cytosol] + Malonyl-[acyl-carrier protein] [cytosol] + cis-dodec-5-enoyl-[acyl-carrier protein] (n-C12:1) [cytosol] + 4.82889e-06 prot_Q8NM95 → CO2 [cytosol] + acyl carrier protein [cytosol] + 3-oxo-cis-myristol-7-eoyl-[acyl-carrier protein] [cytosol] | several | 2.3.1.41 | - | -
3-oxoacyl-[acyl-carrier-protein] synthase (n-C14:1) | H+ [cytosol] + Malonyl-[acyl-carrier protein] [cytosol] + cis-dodec-5-enoyl-[acyl-carrier protein] (n-C12:1) [cytosol] + 4.82889e-06 prot_Q8NLR6 → CO2 [cytosol] + acyl carrier protein [cytosol] + 3-oxo-cis-myristol-7-eoyl-[acyl-carrier protein] [cytosol] | several | 2.3.1.41 | - | -
enoyl-[acyl-carrier-protein] reductase (NADPH) (n-C12:1) | H+ + NADPH + trans-3-cis-5-dodecenoyl-[acyl-carrier protein] → NADP+ + cis-dodec-5-enoyl-[acyl-carrier protein] (n-C12:1) | cytosol | 1.3.1.10 | cg0825 | - Closed in the default model.
Enoyl-[acyl-carrier-protein] reductase (NADH) (n-C12:1) | H+ [cytosol] + NADH [cytosol] + trans-3-cis-5-dodecenoyl-[acyl-carrier protein] [cytosol] + 4.82119e-05 prot_Q8NSF7 → NAD+ [cytosol] + cis-dodec-5-enoyl-[acyl-carrier protein] (n-C12:1) [cytosol] | several | 1.3.1.9 | - | -
Enoyl-[acyl-carrier-protein] reductase (NADPH) (n-C12:1) | H+ [cytosol] + NADPH [cytosol] + trans-3-cis-5-dodecenoyl-[acyl-carrier protein] [cytosol] + 4.82119e-05 prot_Q8NSF7 → NADP+ [cytosol] + cis-dodec-5-enoyl-[acyl-carrier protein] (n-C12:1) [cytosol] | several | 1.3.1.10 | - | -
3-oxoacyl-[acyl-carrier-protein] synthase (n-C12:1) | H+ [cytosol] + Malonyl-[acyl-carrier protein] [cytosol] + cis-dec-3-enoyl-[acyl-carrier protein] (n-C10:1) [cytosol] + 4.82889e-06 prot_Q8NMS4 → CO2 [cytosol] + acyl carrier protein [cytosol] + 3-oxo-cis-dodec-5-enoyl-[acyl-carrier protein] [cytosol] | several | 2.3.1.41 | - | -
3-oxoacyl-[acyl-carrier-protein] synthase (n-C12:1) | H+ [cytosol] + Malonyl-[acyl-carrier protein] [cytosol] + cis-dec-3-enoyl-[acyl-carrier protein] (n-C10:1) [cytosol] + 4.82889e-06 prot_Q8NM95 → CO2 [cytosol] + acyl carrier protein [cytosol] + 3-oxo-cis-dodec-5-enoyl-[acyl-carrier protein] [cytosol] | several | 2.3.1.41 | - | -
3-oxoacyl-[acyl-carrier-protein] synthase (n-C12:1) | H+ [cytosol] + Malonyl-[acyl-carrier protein] [cytosol] + cis-dec-3-enoyl-[acyl-carrier protein] (n-C10:1) [cytosol] + 4.82889e-06 prot_Q8NLR6 → CO2 [cytosol] + acyl carrier protein [cytosol] + 3-oxo-cis-dodec-5-enoyl-[acyl-carrier protein] [cytosol] | several | 2.3.1.41 | - | -
Enoyl-[acyl-carrier-protein] reductase (NADH) (n-C10:0) | H+ [cytosol] + NADH [cytosol] + trans-Dec-2-enoyl-[acyl-carrier protein] [cytosol] + 4.82119e-05 prot_Q8NSF7 → NAD+ [cytosol] + Decanoyl-ACP (n-C10:0ACP) [cytosol] | several | 2.3.1.- | - | -
Enoyl-[acyl-carrier-protein] reductase (NADPH) (n-C10:0) | H+ [cytosol] + NADPH [cytosol] + trans-Dec-2-enoyl-[acyl-carrier protein] [cytosol] + 4.82119e-05 prot_Q8NSF7 → NADP+ [cytosol] + Decanoyl-ACP (n-C10:0ACP) [cytosol] | several | 2.3.1.86 | - | -
enoyl-[acyl-carrier-protein] reductase (NADPH) (n-C8:0) | H+ + NADPH + trans-Oct-2-enoyl-[acyl-carrier protein] → NADP+ + Octanoyl-ACP (n-C8:0ACP) | cytosol | 1.3.1.10 | cg0825 | - Closed in the default model.
Enoyl-[acyl-carrier-protein] reductase (NADH) (n-C8:0) | H+ [cytosol] + NADH [cytosol] + trans-Oct-2-enoyl-[acyl-carrier protein] [cytosol] + 4.82119e-05 prot_Q8NSF7 → NAD+ [cytosol] + Octanoyl-ACP (n-C8:0ACP) [cytosol] | several | 2.3.1.- | - | -
Enoyl-[acyl-carrier-protein] reductase (NADPH) (n-C8:0) | H+ [cytosol] + NADPH [cytosol] + trans-Oct-2-enoyl-[acyl-carrier protein] [cytosol] + 4.82119e-05 prot_Q8NSF7 → NADP+ [cytosol] + Octanoyl-ACP (n-C8:0ACP) [cytosol] | several | 2.3.1.86 | - | -
3-oxoacyl-[acyl-carrier-protein] synthase (n-C8:0) | H+ [cytosol] + Malonyl-[acyl-carrier protein] [cytosol] + Hexanoyl-ACP (n-C6:0ACP) [cytosol] + 4.82889e-06 prot_Q8NMS4 → CO2 [cytosol] + acyl carrier protein [cytosol] + 3-Oxooctanoyl-[acyl-carrier protein] [cytosol] | several | 2.3.1.86 | - | -
3-oxoacyl-[acyl-carrier-protein] synthase (n-C8:0) | H+ [cytosol] + Malonyl-[acyl-carrier protein] [cytosol] + Hexanoyl-ACP (n-C6:0ACP) [cytosol] + 4.82889e-06 prot_Q8NM95 → CO2 [cytosol] + acyl carrier protein [cytosol] + 3-Oxooctanoyl-[acyl-carrier protein] [cytosol] | several | 2.3.1.86 | - | -
3-oxoacyl-[acyl-carrier-protein] synthase (n-C8:0) | H+ [cytosol] + Malonyl-[acyl-carrier protein] [cytosol] + Hexanoyl-ACP (n-C6:0ACP) [cytosol] + 4.82889e-06 prot_Q8NLR6 → CO2 [cytosol] + acyl carrier protein [cytosol] + 3-Oxooctanoyl-[acyl-carrier protein] [cytosol] | several | 2.3.1.86 | - | -
enoyl-[acyl-carrier-protein] reductase (NADPH) (n-C6:0) | H+ + NADPH + trans-Hex-2-enoyl-[acyl-carrier protein] → NADP+ + Hexanoyl-ACP (n-C6:0ACP) | cytosol | 1.3.1.10 | cg0825 | - Closed in the default model.
Enoyl-[acyl-carrier-protein] reductase (NADH) (n-C6:0) | H+ [cytosol] + NADH [cytosol] + trans-Hex-2-enoyl-[acyl-carrier protein] [cytosol] + 4.82119e-05 prot_Q8NSF7 → NAD+ [cytosol] + Hexanoyl-ACP (n-C6:0ACP) [cytosol] | several | 2.3.1.- | - | -
Enoyl-[acyl-carrier-protein] reductase (NADPH) (n-C6:0) | H+ [cytosol] + NADPH [cytosol] + trans-Hex-2-enoyl-[acyl-carrier protein] [cytosol] + 4.82119e-05 prot_Q8NSF7 → NADP+ [cytosol] + Hexanoyl-ACP (n-C6:0ACP) [cytosol] | several | 2.3.1.86 | - | -
3-oxoacyl-[acyl-carrier-protein] synthase (n-C6:0) | H+ [cytosol] + Malonyl-[acyl-carrier protein] [cytosol] + Butyryl-ACP (n-C4:0ACP) [cytosol] + 4.82889e-06 prot_Q8NMS4 → CO2 [cytosol] + acyl carrier protein [cytosol] + 3-Oxohexanoyl-[acyl-carrier protein] [cytosol] | several | 2.3.1.86 | - | -
3-oxoacyl-[acyl-carrier-protein] synthase (n-C6:0) | H+ [cytosol] + Malonyl-[acyl-carrier protein] [cytosol] + Butyryl-ACP (n-C4:0ACP) [cytosol] + 4.82889e-06 prot_Q8NM95 → CO2 [cytosol] + acyl carrier protein [cytosol] + 3-Oxohexanoyl-[acyl-carrier protein] [cytosol] | several | 2.3.1.86 | - | -
3-oxoacyl-[acyl-carrier-protein] synthase (n-C6:0) | H+ [cytosol] + Malonyl-[acyl-carrier protein] [cytosol] + Butyryl-ACP (n-C4:0ACP) [cytosol] + 4.82889e-06 prot_Q8NLR6 → CO2 [cytosol] + acyl carrier protein [cytosol] + 3-Oxohexanoyl-[acyl-carrier protein] [cytosol] | several | 2.3.1.86 | - | -
enoyl-[acyl-carrier-protein] reductase (NADPH) (n-C4:0) | H+ + NADPH + But-2-enoyl-[acyl-carrier protein] → NADP+ + Butyryl-ACP (n-C4:0ACP) | cytosol | 1.3.1.10 | cg0825 | - Closed in the default model.
Enoyl-[acyl-carrier-protein] reductase (NADH) (n-C4:0) | H+ [cytosol] + NADH [cytosol] + But-2-enoyl-[acyl-carrier protein] [cytosol] + 4.82119e-05 prot_Q8NSF7 → NAD+ [cytosol] + Butyryl-ACP (n-C4:0ACP) [cytosol] | several | 2.3.1.- | - | -
Enoyl-[acyl-carrier-protein] reductase (NADPH) (n-C4:0) | H+ [cytosol] + NADPH [cytosol] + But-2-enoyl-[acyl-carrier protein] [cytosol] + 4.82119e-05 prot_Q8NSF7 → NADP+ [cytosol] + Butyryl-ACP (n-C4:0ACP) [cytosol] | several | 2.3.1.86 | - | -
fatty-acid-CoA ligase (decanoate transport via vectoral Co-A coupling) | ATP [cytosol] + CoA [cytosol] + H+ [extracellular space] + Decanoate (n-C10:0) [extracellular space] → H+ [cytosol] + AMP [cytosol] + Diphosphate [cytosol] + Decanoyl-CoA (n-C10:0CoA) [cytosol] | several | 6.2.1.3 | (cg0480 and cg2521) or 0341 | - Closed in the default model.
Fatty-acid-CoA thioesterase (decanoate) | H2O + Decanoyl-CoA (n-C10:0CoA) → H+ + CoA + Decanoate (n-C10:0) | cytosol | 3.1.2.2 | - | -
fatty-acid-CoA ligase (dodecanoate transport via vectoral Co-A coupling) | ATP [cytosol] + CoA [cytosol] + H+ [extracellular space] + Dodecanoate (n-C12:0) [extracellular space] → H+ [cytosol] + AMP [cytosol] + Diphosphate [cytosol] + Dodecanoyl-CoA (n-C12:0CoA) [cytosol] | several | 6.2.1.3 | (cg0480 and cg2521) or 0341 | - Closed in the default model.
Fatty-acid-CoA thioesterase (dodecanoate) | H2O + Dodecanoyl-CoA (n-C12:0CoA) → H+ + CoA + Dodecanoate (n-C12:0) | cytosol | 3.1.2.2 | - | -
fatty-acid-CoA ligase (tetradecanoate transport via vectoral Co-A coupling) | ATP [cytosol] + CoA [cytosol] + H+ [extracellular space] + tetradecanoate (n-C14:0) [extracellular space] → H+ [cytosol] + AMP [cytosol] + Diphosphate [cytosol] + Tetradecanoyl-CoA (n-C14:0CoA) [cytosol] | several | 6.2.1.3 | (cg0480 and cg2521) or 0341 | - Closed in the default model.
Fatty-acid-CoA thioesterase (tetradecanoate) | H2O + Tetradecanoyl-CoA (n-C14:0CoA) → H+ + CoA + tetradecanoate (n-C14:0) | cytosol | 3.1.2.2 | - | -
fatty-acid-CoA ligase (tetradecenoate transport via vectoral Co-A coupling) | ATP [cytosol] + CoA [cytosol] + H+ [extracellular space] + tetradecenoate (n-C14:1) [extracellular space] → H+ [cytosol] + AMP [cytosol] + Diphosphate [cytosol] + Tetradecenoyl-CoA (n-C14:1CoA) [cytosol] | several | 6.2.1.3 | (cg0480 and cg2521) or 0341 | - Closed in the default model.
Fatty-acid-CoA thioesterase (tetradecenoate) | H2O + Tetradecenoyl-CoA (n-C14:1CoA) → H+ + CoA + tetradecenoate (n-C14:1) | cytosol | - | - | -
fatty-acid-CoA ligase (hexadecanoate transport via vectoral Co-A coupling) | ATP [cytosol] + CoA [cytosol] + H+ [extracellular space] + Hexadecanoate (n-C16:0) [extracellular space] → H+ [cytosol] + AMP [cytosol] + Diphosphate [cytosol] + Palmitoyl-CoA (n-C16:0CoA) [cytosol] | several | 6.2.1.3 | (cg0480 and cg2521) or 0341 | - Closed in the default model.
Fatty-acid-CoA thioesterase (hexadecanoate) | H2O + Palmitoyl-CoA (n-C16:0CoA) → H+ + CoA + Hexadecanoate (n-C16:0) | cytosol | 3.1.2.2, 3.1.2.22 | - | -
fatty-acid-CoA ligase (hexadecenoate transport via vectoral Co-A coupling) | ATP [cytosol] + CoA [cytosol] + H+ [extracellular space] + Hexadecenoate (n-C16:1) [extracellular space] → H+ [cytosol] + AMP [cytosol] + Diphosphate [cytosol] + Hexadecenoyl-CoA (n-C16:1CoA) [cytosol] | several | 6.2.1.3 | (cg0480 and cg2521) or 0341 | - Closed in the default model.
Fatty-acid-CoA thioesterase (hexadecenoate) | H2O + Hexadecenoyl-CoA (n-C16:1CoA) → H+ + CoA + Hexadecenoate (n-C16:1) | cytosol | - | - | -
fatty-acid-CoA ligase (octadecanoate transport via vectoral Co-A coupling) | ATP [cytosol] + CoA [cytosol] + H+ [extracellular space] + octadecanoate (n-C18:0) [extracellular space] → H+ [cytosol] + AMP [cytosol] + Diphosphate [cytosol] + Stearoyl-CoA (n-C18:0CoA) [cytosol] | several | 6.2.1.3 | (cg0480 and cg2521) or 0341 | - Closed in the default model.
Fatty-acid-CoA thioesterase (octadecanoate) | H2O + Stearoyl-CoA (n-C18:0CoA) → H+ + CoA + octadecanoate (n-C18:0) | cytosol | 3.1.2.2 | - | -
fatty-acid-CoA ligase (octadecenoate transport via vectoral Co-A coupling) | ATP [cytosol] + CoA [cytosol] + H+ [extracellular space] + octadecenoate (n-C18:1) [extracellular space] → H+ [cytosol] + AMP [cytosol] + Diphosphate [cytosol] + Octadecenoyl-CoA (n-C18:1CoA) [cytosol] | several | 6.2.1.3 | (cg0480 and cg2521) or 0341 | - Closed in the default model.
Fatty-acid-CoA thioesterase (octadecenoate) | H2O + Octadecenoyl-CoA (n-C18:1CoA) → H+ + CoA + octadecenoate (n-C18:1) | cytosol | - | - | -
fatty-acid-CoA ligase (hexanoate transport via vectoral Co-A coupling) | ATP [cytosol] + CoA [cytosol] + H+ [extracellular space] + Hexanoate (n-C6:0) [extracellular space] → H+ [cytosol] + AMP [cytosol] + Diphosphate [cytosol] + Hexanoyl-CoA (n-C6:0CoA) [cytosol] | several | 6.2.1.3 | (cg0480 and cg2521) or 0341 | - Closed in the default model.
Fatty-acid-CoA thioesterase (hexanoate) | H2O + Hexanoyl-CoA (n-C6:0CoA) → H+ + CoA + Hexanoate (n-C6:0) | cytosol | - | - | -
fatty-acid-CoA ligase (octanoate transport via vectoral Co-A coupling) | ATP [cytosol] + CoA [cytosol] + H+ [extracellular space] + octanoate (n-C8:0) [extracellular space] → H+ [cytosol] + AMP [cytosol] + Diphosphate [cytosol] + Octanoyl-CoA (n-C8:0CoA) [cytosol] | several | 6.2.1.3 | (cg0480 and cg2521) or 0341 | - Closed in the default model.
Fatty-acid-CoA thioesterase (octanoate) | H2O + Octanoyl-CoA (n-C8:0CoA) → H+ + CoA + octanoate (n-C8:0) | cytosol | - | - | -
UTP-glucose-1-phosphate uridylyltransferase (irreversible) | H+ + UTP + D-Glucose 1-phosphate → Diphosphate + UDPglucose | cytosol | 2.7.7.9 | cg0442 or cg1004 | - Closed in the default model.
UDPglucose 6-dehydrogenase | H2O + 2 NAD+ + UDPglucose → 3 H+ + 2 NADH + UDP-D-glucuronate | cytosol | 1.1.1.22 | cg0435 or cg3154 | - Closed in the default model.
UDPglucose 6-dehydrogenase | H2O [cytosol] + 2 NAD+ [cytosol] + UDPglucose [cytosol] + 0.000590012 prot_Q8NTE7 → 3 H+ [cytosol] + 2 NADH [cytosol] + UDP-D-glucuronate [cytosol] | several | 1.1.1.22 | - | -
UDPglucose 6-dehydrogenase | H2O [cytosol] + 2 NAD+ [cytosol] + UDPglucose [cytosol] + 0.00398533 prot_Q8NLU0 → 3 H+ [cytosol] + 2 NADH [cytosol] + UDP-D-glucuronate [cytosol] | several | 1.1.1.22 | - | -
UDPgalactopyranose mutase | UDPgalactose → UDP-D-galacto-1,4-furanose | cytosol | 5.4.99.9 | cg3196 | - Closed in the default model.
phosphoglucosamine mutase | D-Glucosamine 1-phosphate → D-Glucosamine 6-phosphate | cytosol | 5.4.2.10 | cg0675 | - Closed in the default model.
glutamine-fructose-6-phosphate transaminase | L-Glutamine + D-Fructose 6-phosphate → L-Glutamate + D-Glucosamine 6-phosphate | cytosol | 2.6.1.16 | cg2492 | - Closed in the default model.
glucosamine-1-phosphate N-acetyltransferase | Acetyl-CoA + D-Glucosamine 1-phosphate → H+ + CoA + N-Acetyl-D-glucosamine 1-phosphate | cytosol | 2.3.1.157 | cg1076 | - Closed in the default model.
UDP-N-acetylglucosamine diphosphorylase | H+ + UTP + N-Acetyl-D-glucosamine 1-phosphate → Diphosphate + UDP-N-acetyl-D-glucosamine | cytosol | 2.3.1.157 | cg1076 | - Closed in the default model.
UDP-N-acetylglucosamine 1-carboxyvinyltransferase | Phosphoenolpyruvate + UDP-N-acetyl-D-glucosamine → Phosphate + UDP-N-acetyl-3-O-(1-carboxyvinyl)-D-glucosamine | cytosol | 2.5.1.7 | cg0422 and cg2829 | - Closed in the default model.
UDP-N-acetylmuramate dehydrogenase | H+ + NADPH + UDP-N-acetyl-3-O-(1-carboxyvinyl)-D-glucosamine → NADP+ + UDP-N-acetylmuramate | cytosol | 1.3.1.98 | cg0423 and cg0476 | - Closed in the default model.
UDP-N-acetylmuramoyl-L-alanine synthetase | ATP + L-Alanine + UDP-N-acetylmuramate → H+ + ADP + Phosphate + UDP-N-acetylmuramoyl-L-alanine | cytosol | 6.3.2.8 | cg2368 | - Closed in the default model.
UDP-N-acetylmuramoyl-L-alanyl-D-glutamate synthetase | ATP + UDP-N-acetylmuramoyl-L-alanine + D-Glutamate → H+ + ADP + Phosphate + UDP-N-acetylmuramoyl-L-alanyl-D-glutamate | cytosol | 6.3.2.9 | cg2371 | -
UDP-N-acetylmuramoyl-L-alanyl-D-glutamyl-meso-2,6-diaminopimelate synthetase | ATP + meso-2,6-Diaminoheptanedioate + UDP-N-acetylmuramoyl-L-alanyl-D-glutamate → H+ + ADP + Phosphate + UDP-N-acetylmuramoyl-L-alanyl-D-gamma-glutamyl-meso-2,6-diaminopimelate | cytosol | 6.3.2.13 | cg2374 | - Closed in the default model.
UDP-N-acetylmuramoyl-L-alanyl-D-glutamyl-meso-2,6-diaminopimelate synthetase | ATP [cytosol] + meso-2,6-Diaminoheptanedioate [cytosol] + UDP-N-acetylmuramoyl-L-alanyl-D-glutamate [cytosol] + 1.7735e-05 prot_Q8NNN0 → H+ [cytosol] + ADP [cytosol] + Phosphate [cytosol] + UDP-N-acetylmuramoyl-L-alanyl-D-gamma-glutamyl-meso-2,6-diaminopimelate [cytosol] | several | 6.3.2.13 | - | -
UDP-N-acetylmuramoyl-L-alanine synthetase | ATP [cytosol] + L-Alanine [cytosol] + UDP-N-acetylmuramate [cytosol] + 3.41099e-05 prot_P94335 → H+ [cytosol] + ADP [cytosol] + Phosphate [cytosol] + UDP-N-acetylmuramoyl-L-alanine [cytosol] | several | 6.3.2.8 | - | -
UDP-N-acetylglucosamine:undecaprenylphosphate N-acetylglucosamine -1-phosphate transferase | UDP-N-acetyl-D-glucosamine + Undecaprenyl phosphate → UMP + Undecaprenyl diphospho N-acetyl-glucosamine | cytosol | - | - | - Closed in the default model.
UDP-N-acetylglucosamine:undecaprenylphosphate N-acetylglucosamine -1-phosphate transferase | UDP-N-acetyl-D-glucosamine [cytosol] + Undecaprenyl phosphate [cytosol] + 8.73817e-05 prot_Q8NR54 → UMP [cytosol] + Undecaprenyl diphospho N-acetyl-glucosamine [cytosol] | several | - | - | -
UDP-N-acetylglucosamine 1-carboxyvinyltransferase | Phosphoenolpyruvate [cytosol] + UDP-N-acetyl-D-glucosamine [cytosol] + 1.1539e-05 prot_Q8NTF5 → Phosphate [cytosol] + UDP-N-acetyl-3-O-(1-carboxyvinyl)-D-glucosamine [cytosol] | several | 2.5.1.7 | - | -
UDP-N-acetylglucosamine 1-carboxyvinyltransferase | Phosphoenolpyruvate [cytosol] + UDP-N-acetyl-D-glucosamine [cytosol] + 8.03988e-05 prot_Q8NML5 → Phosphate [cytosol] + UDP-N-acetyl-3-O-(1-carboxyvinyl)-D-glucosamine [cytosol] | several | 2.5.1.7 | - | -
UDP-N-acetylglucosamine diphosphorylase | H+ [cytosol] + UTP [cytosol] + N-Acetyl-D-glucosamine 1-phosphate [cytosol] + 7.68609e-06 prot_Q8NRU8 → Diphosphate [cytosol] + UDP-N-acetyl-D-glucosamine [cytosol] | several | 2.7.7.23 | - | -
glutamate racemase | D-Glutamate → L-Glutamate | cytosol | 5.1.1.3 | cg2762 | - Closed in the default model.
glucose-1-phosphate thymidylyltransferase | H+ + D-Glucose 1-phosphate + dTTP → Diphosphate + dTDPglucose | cytosol | 2.7.7.24 | cg0401 or cg0849 | - Closed in the default model.
dTDPglucose 4,6-dehydratase | dTDPglucose → H2O + dTDP-4-dehydro-6-deoxy-D-glucose | cytosol | 4.2.1.46 | cg0391 and cg0403 and cg0417 | - Closed in the default model.
DTDP-4-dehydrorhamnose 3,5-epimerase | dTDP-4-dehydro-6-deoxy-D-glucose [cytosol] + 1.92008e-05 prot_Q8NTH4 → dTDP-4-dehydro-6-deoxy-L-mannose [cytosol] | several | 5.1.3.13 | - | -
DTDP-4-dehydrorhamnose reductase | H+ + NADPH + dTDP-4-dehydro-6-deoxy-L-mannose → NADP+ + DTDP-L-rhamnose | cytosol | 1.1.1.133 | - | - Closed in the default model.
Rhamnosyl transferase | DTDP-L-rhamnose + Undecaprenyl diphosphate galactose → H+ + dTDP + Undecaprenyl diphosphate galactose-rhamnose | cytosol | - | - | -
Mannosyl transferase | GDP-D-mannose + Undecaprenyl diphosphate galactose-rhamnose → H+ + GDP + Undecaprenyl diphosphate galactose-rhamnose-mannose | cytosol | - | - | -
Abequosyl transferase | CDP-abequose + Undecaprenyl diphosphate galactose-rhamnose-mannose → H+ + CDP + Undecaprenyl diphosphate galactose-rhamnose-mannose-abequose | cytosol | - | - | -
O-antigen Acetyl-Transferase | Acetyl-CoA + Undecaprenyl diphosphate galactose-rhamnose-mannose-abequose → CoA + Undecaprenyl diphosphate galactose-rhamnose-mannose-abequose-acetyl | cytosol | - | - | -
DTDP-4-dehydrorhamnose reductase | H+ [cytosol] + NADPH [cytosol] + dTDP-4-dehydro-6-deoxy-L-mannose [cytosol] + 1.92008e-05 prot_Q8NTH4 → NADP+ [cytosol] + DTDP-L-rhamnose [cytosol] | several | 1.1.1.133 | - | -
DTDPglucose 4,6-dehydratase | dTDPglucose [cytosol] + 0.000137249 prot_Q8NTH3 → H2O [cytosol] + dTDP-4-dehydro-6-deoxy-D-glucose [cytosol] | several | 4.2.1.46 | - | -
DTDPglucose 4,6-dehydratase | dTDPglucose [cytosol] + 1.69956e-05 prot_Q8NTI4 → H2O [cytosol] + dTDP-4-dehydro-6-deoxy-D-glucose [cytosol] | several | 4.2.1.46 | - | -
DTDPglucose 4,6-dehydratase | dTDPglucose [cytosol] + 1.69956e-05 prot_Q8NTG0 → H2O [cytosol] + dTDP-4-dehydro-6-deoxy-D-glucose [cytosol] | several | 4.2.1.46 | - | -
undecaprenyl-diphosphatase | H2O + Undecaprenyl diphosphate → H+ + Phosphate + Undecaprenyl phosphate | cytosol | 3.6.1.27 | cg1710 | - Closed in the default model.
Undecaprenol-phosphate galactosephosphotransferase | 2 H+ + UDPgalactose + Undecaprenyl phosphate → UMP + Undecaprenyl diphosphate galactose | cytosol | - | - | -
CDPDAG | CTP + phosphatidate → Diphosphate + CDPdiacylglycerol | cytosol | - | - | -
PIT | CDPdiacylglycerol → pit | cytosol | - | - | -
PIM | pit → pim | cytosol | - | - | -
CLPN | apg → Phosphate + Glycerol + Cardiolipin | cytosol | - | - | -
inositol-3-phosphate synthase | D-Glucose 6-phosphate → 1D-myo-Inositol 1-phosphate | cytosol | 5.5.1.4 | cg3323 | - Closed in the default model.
myo-inositol 1-phosphatase | H2O + 1D-myo-Inositol 1-phosphate → Phosphate + myo-Inositol | cytosol | 3.1.3.25 | cg2090 or cg2298 | - Closed in the default model.
Myo-inositol 1-phosphatase | H2O [cytosol] + 1D-myo-Inositol 1-phosphate [cytosol] + 2.51925e-05 prot_Q8NPA5 → Phosphate [cytosol] + myo-Inositol [cytosol] | several | 3.1.3.25 | - | -
Myo-inositol 1-phosphatase | H2O [cytosol] + 1D-myo-Inositol 1-phosphate [cytosol] + 0.000196032 prot_Q8NNT8 → Phosphate [cytosol] + myo-Inositol [cytosol] | several | 3.1.3.25 | - | -
Alpha-D-glucose cytidylyltransferase | H+ + CTP + D-Glucose 1-phosphate → Diphosphate + CDP-glucose | cytosol | 2.7.7.33 | - | -
CDP glucose 4 6 dehydratase | CDP-glucose → H2O + CDP-4-dehydro-6-deoxy-D-glucose | cytosol | 4.2.1.45 | - | -
CDP 4 dehydro 6 deoxyglucose reductase | H+ + NADH + CDP-4-dehydro-6-deoxy-D-glucose → H2O + NAD+ + CDP-4-dehydro-3-6-dideoxy-D-glucose | cytosol | - | - | -
CDP abequose synthase | H+ + NADH + CDP-4-dehydro-3-6-dideoxy-D-glucose → NAD+ + CDP-abequose | cytosol | - | - | -
D-alanine-D-alanine ligase (reversible) | ATP [cytosol] + 2 D-Alanine [cytosol] + 0.000170552 prot_Q8NQV2 → H+ [cytosol] + ADP [cytosol] + Phosphate [cytosol] + D-Alanyl-D-alanine [cytosol] | several | 6.3.2.4 | - | -
Glucosamine-1-phosphate N-acetyltransferase | Acetyl-CoA [cytosol] + D-Glucosamine 1-phosphate [cytosol] + 7.68609e-06 prot_Q8NRU8 → H+ [cytosol] + CoA [cytosol] + N-Acetyl-D-glucosamine 1-phosphate [cytosol] | several | 2.3.1.157, 2.3.1.4 | - | -
Glucose-1-phosphate thymidylyltransferase | H+ [cytosol] + D-Glucose 1-phosphate [cytosol] + dTTP [cytosol] + 0.000353677 prot_Q8NTH5 → Diphosphate [cytosol] + dTDPglucose [cytosol] | several | 2.7.7.24 | - | -
Glutamine-fructose-6-phosphate transaminase | L-Glutamine [cytosol] + D-Fructose 6-phosphate [cytosol] + 1.87441e-05 prot_Q8NND3 → L-Glutamate [cytosol] + D-Glucosamine 6-phosphate [cytosol] | several | 2.6.1.16 | - | -
Glutamate racemase | D-Glutamate [cytosol] + 2.64827e-06 prot_Q9XDZ7 → L-Glutamate [cytosol] | several | 5.1.1.3 | - | -
Phosphoglucosamine mutase | D-Glucosamine 1-phosphate [cytosol] + 1.32245e-05 prot_Q8NST4 → D-Glucosamine 6-phosphate [cytosol] | several | 5.4.2.10 | - | -
UDPgalactopyranose mutase | UDPgalactose [cytosol] + 0.00246039 prot_Q8NLQ1 → UDP-D-galacto-1,4-furanose [cytosol] | several | 5.4.99.9 | - | -
Fatty-acid-CoA ligase (decanoate transport via vectoral Co-A coupling) | ATP [cytosol] + CoA [cytosol] + H+ [extracellular space] + Decanoate (n-C10:0) [extracellular space] + 2.97228e-05 prot_Q8NTM2 → H+ [cytosol] + AMP [cytosol] + Diphosphate [cytosol] + Decanoyl-CoA (n-C10:0CoA) [cytosol] | several | - | - | -
Fatty-acid-CoA ligase (dodecanoate transport via vectoral Co-A coupling) | ATP [cytosol] + CoA [cytosol] + H+ [extracellular space] + Dodecanoate (n-C12:0) [extracellular space] + 2.97228e-05 prot_Q8NTM2 → H+ [cytosol] + AMP [cytosol] + Diphosphate [cytosol] + Dodecanoyl-CoA (n-C12:0CoA) [cytosol] | several | - | - | -
Fatty-acid-CoA ligase (tetradecanoate transport via vectoral Co-A coupling) | ATP [cytosol] + CoA [cytosol] + H+ [extracellular space] + tetradecanoate (n-C14:0) [extracellular space] + 2.97228e-05 prot_Q8NTM2 → H+ [cytosol] + AMP [cytosol] + Diphosphate [cytosol] + Tetradecanoyl-CoA (n-C14:0CoA) [cytosol] | several | - | - | -
Fatty-acid-CoA ligase (tetradecenoate transport via vectoral Co-A coupling) | ATP [cytosol] + CoA [cytosol] + H+ [extracellular space] + tetradecenoate (n-C14:1) [extracellular space] + 2.97228e-05 prot_Q8NTM2 → H+ [cytosol] + AMP [cytosol] + Diphosphate [cytosol] + Tetradecenoyl-CoA (n-C14:1CoA) [cytosol] | several | - | - | -
Fatty-acid-CoA ligase (hexadecanoate transport via vectoral Co-A coupling) | ATP [cytosol] + CoA [cytosol] + H+ [extracellular space] + Hexadecanoate (n-C16:0) [extracellular space] + 2.97228e-05 prot_Q8NTM2 → H+ [cytosol] + AMP [cytosol] + Diphosphate [cytosol] + Palmitoyl-CoA (n-C16:0CoA) [cytosol] | several | - | - | -
Fatty-acid-CoA ligase (hexadecenoate transport via vectoral Co-A coupling) | ATP [cytosol] + CoA [cytosol] + H+ [extracellular space] + Hexadecenoate (n-C16:1) [extracellular space] + 2.97228e-05 prot_Q8NTM2 → H+ [cytosol] + AMP [cytosol] + Diphosphate [cytosol] + Hexadecenoyl-CoA (n-C16:1CoA) [cytosol] | several | - | - | -
Fatty-acid-CoA ligase (octadecanoate transport via vectoral Co-A coupling) | ATP [cytosol] + CoA [cytosol] + H+ [extracellular space] + octadecanoate (n-C18:0) [extracellular space] + 2.97228e-05 prot_Q8NTM2 → H+ [cytosol] + AMP [cytosol] + Diphosphate [cytosol] + Stearoyl-CoA (n-C18:0CoA) [cytosol] | several | - | - | -
Fatty-acid-CoA ligase (octadecenoate transport via vectoral Co-A coupling) | ATP [cytosol] + CoA [cytosol] + H+ [extracellular space] + octadecenoate (n-C18:1) [extracellular space] + 2.97228e-05 prot_Q8NTM2 → H+ [cytosol] + AMP [cytosol] + Diphosphate [cytosol] + Octadecenoyl-CoA (n-C18:1CoA) [cytosol] | several | - | - | -
Fatty-acid-CoA ligase (hexanoate transport via vectoral Co-A coupling) | ATP [cytosol] + CoA [cytosol] + H+ [extracellular space] + Hexanoate (n-C6:0) [extracellular space] + 2.97228e-05 prot_Q8NTM2 → H+ [cytosol] + AMP [cytosol] + Diphosphate [cytosol] + Hexanoyl-CoA (n-C6:0CoA) [cytosol] | several | - | - | -
Fatty-acid-CoA ligase (octanoate transport via vectoral Co-A coupling) | ATP [cytosol] + CoA [cytosol] + H+ [extracellular space] + octanoate (n-C8:0) [extracellular space] + 2.97228e-05 prot_Q8NTM2 → H+ [cytosol] + AMP [cytosol] + Diphosphate [cytosol] + Octanoyl-CoA (n-C8:0CoA) [cytosol] | several | - | - | -
UTP-glucose-1-phosphate uridylyltransferase (irreversible) | H+ [cytosol] + UTP [cytosol] + D-Glucose 1-phosphate [cytosol] + 0.000254865 prot_Q8NTE0 → Diphosphate [cytosol] + UDPglucose [cytosol] | several | 2.7.7.64, 2.7.7.9 | - | -
Undecaprenyl-diphosphatase | H2O [cytosol] + Undecaprenyl diphosphate [cytosol] + 0.00260092 prot_Q8NQC3 → H+ [cytosol] + Phosphate [cytosol] + Undecaprenyl phosphate [cytosol] | several | - | - | -
Fatty-acid-CoA ligase (decanoate transport via vectoral Co-A coupling) | ATP [cytosol] + CoA [cytosol] + H+ [extracellular space] + Decanoate (n-C10:0) [extracellular space] + 5.90288e-05 prot_Q8NTA7 + 0.000544876 prot_Q8NNA8 → H+ [cytosol] + AMP [cytosol] + Diphosphate [cytosol] + Decanoyl-CoA (n-C10:0CoA) [cytosol] | several | - | - | -
Fatty-acid-CoA ligase (dodecanoate transport via vectoral Co-A coupling) | ATP [cytosol] + CoA [cytosol] + H+ [extracellular space] + Dodecanoate (n-C12:0) [extracellular space] + 5.90288e-05 prot_Q8NTA7 + 0.000544876 prot_Q8NNA8 → H+ [cytosol] + AMP [cytosol] + Diphosphate [cytosol] + Dodecanoyl-CoA (n-C12:0CoA) [cytosol] | several | - | - | -
Fatty-acid-CoA ligase (tetradecanoate transport via vectoral Co-A coupling) | ATP [cytosol] + CoA [cytosol] + H+ [extracellular space] + tetradecanoate (n-C14:0) [extracellular space] + 5.90288e-05 prot_Q8NTA7 + 0.000544876 prot_Q8NNA8 → H+ [cytosol] + AMP [cytosol] + Diphosphate [cytosol] + Tetradecanoyl-CoA (n-C14:0CoA) [cytosol] | several | - | - | -
Fatty-acid-CoA ligase (tetradecenoate transport via vectoral Co-A coupling) | ATP [cytosol] + CoA [cytosol] + H+ [extracellular space] + tetradecenoate (n-C14:1) [extracellular space] + 5.90288e-05 prot_Q8NTA7 + 0.000544876 prot_Q8NNA8 → H+ [cytosol] + AMP [cytosol] + Diphosphate [cytosol] + Tetradecenoyl-CoA (n-C14:1CoA) [cytosol] | several | - | - | -
Fatty-acid-CoA ligase (hexadecanoate transport via vectoral Co-A coupling) | ATP [cytosol] + CoA [cytosol] + H+ [extracellular space] + Hexadecanoate (n-C16:0) [extracellular space] + 5.90288e-05 prot_Q8NTA7 + 0.000544876 prot_Q8NNA8 → H+ [cytosol] + AMP [cytosol] + Diphosphate [cytosol] + Palmitoyl-CoA (n-C16:0CoA) [cytosol] | several | - | - | -
Fatty-acid-CoA ligase (hexadecenoate transport via vectoral Co-A coupling) | ATP [cytosol] + CoA [cytosol] + H+ [extracellular space] + Hexadecenoate (n-C16:1) [extracellular space] + 5.90288e-05 prot_Q8NTA7 + 0.000544876 prot_Q8NNA8 → H+ [cytosol] + AMP [cytosol] + Diphosphate [cytosol] + Hexadecenoyl-CoA (n-C16:1CoA) [cytosol] | several | - | - | -
Fatty-acid-CoA ligase (octadecanoate transport via vectoral Co-A coupling) | ATP [cytosol] + CoA [cytosol] + H+ [extracellular space] + octadecanoate (n-C18:0) [extracellular space] + 5.90288e-05 prot_Q8NTA7 + 0.000544876 prot_Q8NNA8 → H+ [cytosol] + AMP [cytosol] + Diphosphate [cytosol] + Stearoyl-CoA (n-C18:0CoA) [cytosol] | several | - | - | -
Fatty-acid-CoA ligase (octadecenoate transport via vectoral Co-A coupling) | ATP [cytosol] + CoA [cytosol] + H+ [extracellular space] + octadecenoate (n-C18:1) [extracellular space] + 5.90288e-05 prot_Q8NTA7 + 0.000544876 prot_Q8NNA8 → H+ [cytosol] + AMP [cytosol] + Diphosphate [cytosol] + Octadecenoyl-CoA (n-C18:1CoA) [cytosol] | several | - | - | -
Fatty-acid-CoA ligase (hexanoate transport via vectoral Co-A coupling) | ATP [cytosol] + CoA [cytosol] + H+ [extracellular space] + Hexanoate (n-C6:0) [extracellular space] + 5.90288e-05 prot_Q8NTA7 + 0.000544876 prot_Q8NNA8 → H+ [cytosol] + AMP [cytosol] + Diphosphate [cytosol] + Hexanoyl-CoA (n-C6:0CoA) [cytosol] | several | - | - | -
Fatty-acid-CoA ligase (octanoate transport via vectoral Co-A coupling) | ATP [cytosol] + CoA [cytosol] + H+ [extracellular space] + octanoate (n-C8:0) [extracellular space] + 5.90288e-05 prot_Q8NTA7 + 0.000544876 prot_Q8NNA8 → H+ [cytosol] + AMP [cytosol] + Diphosphate [cytosol] + Octanoyl-CoA (n-C8:0CoA) [cytosol] | several | - | - | -
UTP-glucose-1-phosphate uridylyltransferase (irreversible) | H+ [cytosol] + UTP [cytosol] + D-Glucose 1-phosphate [cytosol] + 0.000359443 prot_Q8NS04 → Diphosphate [cytosol] + UDPglucose [cytosol] | several | 2.7.7.64, 2.7.7.9 | - | -
Undecaprenyl-diphosphatase | H2O [cytosol] + Undecaprenyl diphosphate [cytosol] + 0.000887185 prot_Q8NLQ5 → H+ [cytosol] + Phosphate [cytosol] + Undecaprenyl phosphate [cytosol] | several | - | - | -
GDP-mannose phyrophosphatase | H2O + GDP-D-mannose → 2 H+ + GMP + D-Mannose 1-phosphate | cytosol | 3.6.1.-, 3.6.1.21 | - | -
Mannose-1-phosphate guanylyltransferase (GDP) | H+ + GDP + D-Mannose 1-phosphate → Phosphate + GDP-D-mannose | cytosol | 2.7.7.22 | - | -

Subsystem: Cell Envelope Biosynthesis